Carbon metabolism - Dermacentor silvarum
KEGG pathway dsv01200
Organism: Dermacentor silvarum (Eukaryotes > Animals > other Arthropods > Chelicerates)
Derived from the reference map by orthology, which does not show that the pathway is active here.
Class: Pathway map

Carbon metabolism is the most basic aspect of life. This map presents an overall view of central carbon metabolism, where the number of carbons is shown for each compound denoted by a circle, excluding a cofactor (CoA, CoM, THF, or THMPT) that is replaced by an asterisk. The map contains carbon utilization pathways of glycolysis (map00010), pentose phosphate pathway (map00030), and citrate cycle (map00020), and six known carbon fixation pathways (map00710 and map00720) as well as some pathways of methane metabolism (map00680). The six carbon fixation pathways are: (1) reductive pentose phosphate cycle (Calvin cycle) in plants and cyanobacteria that perform oxygenic photosynthesis, (2) reductive citrate cycle in photosynthetic green sulfur bacteria and some chemolithoautotrophs, (3) 3-hydroxypropionate bi-cycle in photosynthetic green nonsulfur bacteria, two variants of 4-hydroxybutyrate pathways in Crenarchaeota called (4) hydroxypropionate-hydroxybutyrate cycle and (5) dicarboxylate-hydroxybutyrate cycle, and (6) reductive acetyl-CoA pathway in methanogenic bacteria.

[Pentose phosphate pathway (Pentose phosphate cycle) (module M00004, complete in this genome)]
1. beta-D-Glucose 6-phosphate => D-Glucono-1,5-lactone 6-phosphate. beta-D-Glucose 6-phosphate + NADP+ <=> D-Glucono-1,5-lactone 6-phosphate + NADPH + H+ (R02736, EC 1.1.1.363, 1.1.1.49). Catalysed by glucose-6-phosphate 1-dehydrogenase: Zw (119460921). Alternatively: beta-D-Glucose 6-phosphate + NAD+ <=> D-Glucono-1,5-lactone 6-phosphate + NADH + H+ (R10907, EC 1.1.1.363). Catalysed by glucose-6-phosphate 1-dehydrogenase: Zw.
2. D-Glucono-1,5-lactone 6-phosphate => 6-Phospho-D-gluconate. D-Glucono-1,5-lactone 6-phosphate + H2O <=> 6-Phospho-D-gluconate (R02035, EC 3.1.1.31). Catalysed by 6-phosphogluconolactonase: 119434779.
3. 6-Phospho-D-gluconate => D-Ribulose 5-phosphate. 6-Phospho-D-gluconate + NADP+ <=> D-Ribulose 5-phosphate + CO2 + NADPH + H+ (R01528, EC 1.1.1.44). Catalysed by 6-phosphogluconate dehydrogenase: Pgd (119446256). Alternatively: 6-Phospho-D-gluconate + NAD+ <=> D-Ribulose 5-phosphate + CO2 + NADH + H+ (R10221, EC 1.1.1.343). Catalysed by 6-phosphogluconate dehydrogenase: Pgd.
4. D-Ribulose 5-phosphate <=> D-Xylulose 5-phosphate (R01529, EC 5.1.3.1). Catalysed by ribulose-phosphate 3-epimerase: Rpe (119455410).
5. From the product of step 3: D-Ribulose 5-phosphate <=> D-Ribose 5-phosphate. D-Ribose 5-phosphate <=> D-Ribulose 5-phosphate (R01056, EC 5.3.1.6). Catalysed by ribose 5-phosphate isomerase A: Rpi (119431986).
6. D-Ribose 5-phosphate + D-Xylulose 5-phosphate <=> Sedoheptulose 7-phosphate + D-Glyceraldehyde 3-phosphate. Sedoheptulose 7-phosphate + D-Glyceraldehyde 3-phosphate <=> D-Ribose 5-phosphate + D-Xylulose 5-phosphate (R01641, EC 2.2.1.1). Catalysed by transketolase: 119461252.
7. Sedoheptulose 7-phosphate + D-Glyceraldehyde 3-phosphate <=> D-Erythrose 4-phosphate + D-Fructose 6-phosphate (R08575, EC 2.2.1.2). Catalysed by transaldolase: Taldo (119465250).
8. D-Erythrose 4-phosphate + D-Xylulose 5-phosphate <=> D-Fructose 6-phosphate + D-Glyceraldehyde 3-phosphate. D-Fructose 6-phosphate + D-Glyceraldehyde 3-phosphate <=> D-Erythrose 4-phosphate + D-Xylulose 5-phosphate (R01067, EC 2.2.1.1). Catalysed by transketolase: 119461252.
9. D-Fructose 6-phosphate <=> alpha-D-Glucose 6-phosphate. alpha-D-Glucose 6-phosphate <=> D-Fructose 6-phosphate (R13199, EC 5.3.1.9). Catalysed by glucose-6-phosphate isomerase: Pgi (119464622).
10. alpha-D-Glucose 6-phosphate <=> beta-D-Glucose 6-phosphate (R02739, EC 5.3.1.9). Catalysed by glucose-6-phosphate isomerase: Pgi.

[Glycolysis (Embden-Meyerhof pathway), glucose => pyruvate (module M00001, complete in this genome)]
1. alpha-D-Glucose => alpha-D-Glucose 6-phosphate. ATP + alpha-D-Glucose <=> ADP + alpha-D-Glucose 6-phosphate (R01786, EC 2.7.1.1). Catalysed by hexokinase: Hex-A (119435498), 119438550, 119461390, 119461404. Alternatively: alpha-D-Glucose + ADP <=> alpha-D-Glucose 6-phosphate + AMP (R09085, EC 2.7.1.147). Catalysed by ADP-dependent glucokinase: 119463415.
2. alpha-D-Glucose 6-phosphate <=> D-Fructose 6-phosphate. Reaction R13199 (Pgi), as in step 9 of module M00004.
3. D-Fructose 6-phosphate => D-Fructose 1,6-bisphosphate. ATP + D-Fructose 6-phosphate <=> ADP + D-Fructose 1,6-bisphosphate (R00756, EC 2.7.1.11). Catalysed by 6-phosphofructokinase 1: Pfk (119450507).
4. D-Fructose 1,6-bisphosphate <=> Glycerone phosphate + D-Glyceraldehyde 3-phosphate (R01068, EC 4.1.2.13). Catalysed by fructose-bisphosphate aldolase, class I: 119446310, 119446327.
5. Glycerone phosphate <=> D-Glyceraldehyde 3-phosphate. D-Glyceraldehyde 3-phosphate <=> Glycerone phosphate (R01015, EC 5.3.1.1). Catalysed by triosephosphate isomerase (TIM): Tpi (119445817).
6. D-Glyceraldehyde 3-phosphate <=> 3-Phospho-D-glyceroyl phosphate. D-Glyceraldehyde 3-phosphate + Orthophosphate + NAD+ <=> 3-Phospho-D-glyceroyl phosphate + NADH + H+ (R01061, EC 1.2.1.12). Catalysed by glyceraldehyde 3-phosphate dehydrogenase (phosphorylating): 119446031.
7. 3-Phospho-D-glyceroyl phosphate <=> 3-Phospho-D-glycerate. ATP + 3-Phospho-D-glycerate <=> ADP + 3-Phospho-D-glyceroyl phosphate (R01512, EC 2.7.2.3). Catalysed by phosphoglycerate kinase: Pgk (119450031).
8. 3-Phospho-D-glycerate <=> 2-Phospho-D-glycerate. 2-Phospho-D-glycerate <=> 3-Phospho-D-glycerate (R01518, EC 5.4.2.12). Catalysed by 2,3-bisphosphoglycerate-independent phosphoglycerate mutase: 119445847.
9. 2-Phospho-D-glycerate <=> Phosphoenolpyruvate. 2-Phospho-D-glycerate <=> Phosphoenolpyruvate + H2O (R00658, EC 4.2.1.11). Catalysed by enolase 1/2/3: Eno (119446349).
10. Phosphoenolpyruvate => Pyruvate. ATP + Pyruvate <=> ADP + Phosphoenolpyruvate (R00200, EC 2.7.1.40). Catalysed by pyruvate kinase: 119455830.

[Citrate cycle (TCA cycle, Krebs cycle) (module M00009, complete in this genome)]
1. Acetyl-CoA + Oxaloacetate <=> Citrate. Citrate + CoA <=> Acetyl-CoA + H2O + Oxaloacetate (R00351, EC 2.3.3.1). Catalysed by citrate synthase: kdn (119441672).
2. Citrate => Isocitrate. Citrate <=> cis-Aconitate + H2O (R01325, EC 4.2.1.3). Catalysed by aconitate hydratase: 119453350, 119455352. Then: Isocitrate <=> cis-Aconitate + H2O (R01900, EC 4.2.1.3). Catalysed by aconitate hydratase: 119453350, 119455352. Alternatively: Citrate <=> Isocitrate (R01324, EC 4.2.1.3). Catalysed by aconitate hydratase: 119453350, 119455352.
3. Isocitrate => 2-Oxoglutarate. Isocitrate + NADP+ <=> Oxalosuccinate + NADPH + H+ (R01899, EC 1.1.1.42). Catalysed by isocitrate dehydrogenase: 119434344, 119435217, 119441523, 119441527, 119445018, 119449204, 119451000, 119452347, 119458149, 119459551, 119460783. Then: Oxalosuccinate <=> 2-Oxoglutarate + CO2 (R00268, EC 1.1.1.42). Catalysed by isocitrate dehydrogenase: 119434344, 119435217, 119441523, 119441527, 119445018, 119449204, 119451000, 119452347, 119458149, 119459551, 119460783. Alternatively: Isocitrate + NADP+ <=> 2-Oxoglutarate + CO2 + NADPH + H+ (R00267, EC 1.1.1.42). Catalysed by isocitrate dehydrogenase: 119434344, 119435217, 119441523, 119441527, 119445018, 119449204, 119451000, 119452347, 119458149, 119459551, 119460783. Alternatively: Isocitrate + NAD+ <=> 2-Oxoglutarate + CO2 + NADH + H+ (R00709, EC 1.1.1.41). Catalysed by isocitrate dehydrogenase (NAD+): 119432918, 119434148, Idh3a (119442516), 119459784, Idh3g (119461306).
4. 2-Oxoglutarate + Enzyme N6-(lipoyl)lysine => [Dihydrolipoyllysine-residue succinyltransferase] S-succinyldihydrolipoyllysine. 2-Oxoglutarate + Thiamin diphosphate <=> 3-Carboxy-1-hydroxypropyl-ThPP + CO2 (R00621, EC 1.2.4.2). Catalysed by 2-oxoglutarate dehydrogenase E1 component: 119437313, 119442658. Then: 3-Carboxy-1-hydroxypropyl-ThPP + Enzyme N6-(lipoyl)lysine <=> [Dihydrolipoyllysine-residue succinyltransferase] S-succinyldihydrolipoyllysine + Thiamin diphosphate (R03316, EC 1.2.4.2). Catalysed by 2-oxoglutarate dehydrogenase E1 component: 119437313, 119442658. Alternatively: 2-Oxoglutarate + Enzyme N6-(lipoyl)lysine <=> [Dihydrolipoyllysine-residue succinyltransferase] S-succinyldihydrolipoyllysine + CO2 (R01700, EC 1.2.4.2). Catalysed by 2-oxoglutarate dehydrogenase E1 component: 119437313, 119442658.
5. [Dihydrolipoyllysine-residue succinyltransferase] S-succinyldihydrolipoyllysine => Succinyl-CoA + Enzyme N6-(dihydrolipoyl)lysine. Succinyl-CoA + Enzyme N6-(dihydrolipoyl)lysine <=> CoA + [Dihydrolipoyllysine-residue succinyltransferase] S-succinyldihydrolipoyllysine (R02570, EC 2.3.1.61). Catalysed by 2-oxoglutarate dehydrogenase E2 component (dihydrolipoamide succinyltransferase): 119457876, 119457879.
6. Enzyme N6-(dihydrolipoyl)lysine => Enzyme N6-(lipoyl)lysine. Enzyme N6-(dihydrolipoyl)lysine + NAD+ <=> Enzyme N6-(lipoyl)lysine + NADH + H+ (R07618, EC 1.8.1.4). Catalysed by dihydrolipoyl dehydrogenase: 119460694.
7. Succinyl-CoA <=> Succinate. GTP + Succinate + CoA <=> GDP + Orthophosphate + Succinyl-CoA (R00432, EC 6.2.1.4). Catalysed by succinyl-CoA synthetase alpha subunit: Scsalpha1 (119458781); succinyl-CoA synthetase beta subunit: ScsbetaA (119441388), ScsbetaG (119460590). Alternatively: ITP + Succinate + CoA <=> IDP + Orthophosphate + Succinyl-CoA (R00727, EC 6.2.1.4). Catalysed by succinyl-CoA synthetase alpha subunit: Scsalpha1; succinyl-CoA synthetase beta subunit: ScsbetaA, ScsbetaG.
8. Succinate <=> Fumarate. Quinone + Succinate <=> Hydroquinone + Fumarate (R02164, EC 1.3.5.1). Catalysed by succinate dehydrogenase (ubiquinone) flavoprotein subunit: SdhA (119450820); succinate dehydrogenase (ubiquinone) iron-sulfur subunit: 119449501; succinate dehydrogenase (ubiquinone) cytochrome b560 subunit: 119435706, 119456437; succinate dehydrogenase (ubiquinone) membrane anchor subunit: SdhD (119456140).
9. Fumarate <=> (S)-Malate. (S)-Malate <=> Fumarate + H2O (R01082, EC 4.2.1.2). Catalysed by fumarate hydratase, class II: 119458068.
10. (S)-Malate <=> Oxaloacetate. (S)-Malate + NAD+ <=> Oxaloacetate + NADH + H+ (R00342, EC 1.1.1.37). Catalysed by malate dehydrogenase: 119444518, 119455073, 119456729, 119458051, 119458052, 119458255, 119458262, 119459008; malate dehydrogenase: Mdh2 (119445834).

[Glycine cleavage system (module M00621, complete in this genome)]
1. Glycine + Lipoylprotein <=> [Protein]-S8-aminomethyldihydrolipoyllysine + CO2 (R03425, EC 1.4.4.2). Catalysed by glycine cleavage system P protein (glycine dehydrogenase): 119433539.
2. [Protein]-S8-aminomethyldihydrolipoyllysine + Tetrahydrofolate <=> Dihydrolipoylprotein + 5,10-Methylenetetrahydrofolate + Ammonia (R04125, EC 2.1.2.10). Catalysed by glycine cleavage system T protein (aminomethyltransferase): 119431506.
3. Dihydrolipoylprotein => Lipoylprotein. Dihydrolipoylprotein + NAD+ <=> Lipoylprotein + NADH + H+ (R03815, EC 1.8.1.4). Catalysed by dihydrolipoyl dehydrogenase: 119460694.
4. From the substrate of step 2: Glycine + Tetrahydrofolate => Ammonia + 5,10-Methylenetetrahydrofolate. Glycine + Tetrahydrofolate + NAD+ <=> 5,10-Methylenetetrahydrofolate + Ammonia + CO2 + NADH + H+ (R01221, EC 1.4.1.27). Catalysed by glycine cleavage system P protein (glycine dehydrogenase): 119433539; dihydrolipoyl dehydrogenase: 119460694; glycine cleavage system T protein (aminomethyltransferase): 119431506; glycine cleavage system H protein: ppl (119433635).

[Serine biosynthesis, glycerate-3P => serine (module M00020, complete in this genome)]
1. 3-Phospho-D-glycerate => 3-Phosphonooxypyruvate. 3-Phospho-D-glycerate + NAD+ <=> 3-Phosphonooxypyruvate + NADH + H+ (R01513, EC 1.1.1.95). Catalysed by D-3-phosphoglycerate dehydrogenase / 2-oxoglutarate reductase: 119442318.
2. 3-Phosphonooxypyruvate => O-Phospho-L-serine. O-Phospho-L-serine + 2-Oxoglutarate <=> 3-Phosphonooxypyruvate + L-Glutamate (R04173, EC 2.6.1.52). Catalysed by phosphoserine aminotransferase: 119455832.
3. O-Phospho-L-serine => L-Serine. O-Phospho-L-serine + H2O <=> L-Serine + Orthophosphate (R00582, EC 3.1.3.3). Catalysed by phosphoserine phosphatase: aay (119446844).

[Propanoyl-CoA metabolism, propanoyl-CoA => succinyl-CoA (module M00741, complete in this genome)]
1. Propanoyl-CoA => (S)-Methylmalonyl-CoA. ATP + Propanoyl-CoA + HCO3- <=> ADP + Orthophosphate + (S)-Methylmalonyl-CoA (R01859, EC 6.4.1.3). Catalysed by propionyl-CoA carboxylase alpha subunit: 119456721; propionyl-CoA carboxylase beta subunit: 119442495.
2. (S)-Methylmalonyl-CoA => (R)-Methylmalonyl-CoA. (R)-Methylmalonyl-CoA <=> (S)-Methylmalonyl-CoA (R02765, EC 5.1.99.1). Catalysed by methylmalonyl-CoA/ethylmalonyl-CoA epimerase: 119455822.
3. (R)-Methylmalonyl-CoA <=> Succinyl-CoA (R00833, EC 5.4.99.2). Catalysed by methylmalonyl-CoA mutase: 119460685.

[Reductive pentose phosphate cycle (Calvin cycle) (module M00165, partly present)]
1. CO2 + D-Ribulose 1,5-bisphosphate => 3-Phospho-D-glycerate. Reaction R00024. No gene is listed for this step.
2. 3-Phospho-D-glycerate <=> 3-Phospho-D-glyceroyl phosphate. Reaction R01512 (Pgk), as in step 7 of module M00001.
3. 3-Phospho-D-glyceroyl phosphate <=> D-Glyceraldehyde 3-phosphate. Reaction R01061 (119446031), as in step 6 of module M00001.
4. D-Glyceraldehyde 3-phosphate <=> Glycerone phosphate. Reaction R01015 (Tpi), as in step 5 of module M00001.
5. D-Glyceraldehyde 3-phosphate + Glycerone phosphate <=> D-Fructose 1,6-bisphosphate. Reaction R01068 (119446310, 119446327), as in step 4 of module M00001.
6. D-Fructose 1,6-bisphosphate => D-Fructose 6-phosphate. D-Fructose 1,6-bisphosphate + H2O <=> D-Fructose 6-phosphate + Orthophosphate (R00762, EC 3.1.3.11). Catalysed by fructose-1,6-bisphosphatase I: fbp (119442210).
7. D-Fructose 6-phosphate + D-Glyceraldehyde 3-phosphate <=> D-Erythrose 4-phosphate + D-Xylulose 5-phosphate. Reaction R01067 (119461252), as in step 8 of module M00004.
8. D-Erythrose 4-phosphate + Glycerone phosphate => Sedoheptulose 1,7-bisphosphate. Sedoheptulose 1,7-bisphosphate <=> Glycerone phosphate + D-Erythrose 4-phosphate (R01829, EC 4.1.2.13). Catalysed by fructose-bisphosphate aldolase, class I: 119446310, 119446327.
9. From the product of step 7: D-Erythrose 4-phosphate + D-Fructose 6-phosphate <=> Sedoheptulose 7-phosphate + D-Glyceraldehyde 3-phosphate. Reaction R08575 (Taldo), as in step 7 of module M00004.
10. From the product of step 8: Sedoheptulose 1,7-bisphosphate => Sedoheptulose 7-phosphate. Reaction R01845. No gene is listed for this step.
11. Sedoheptulose 7-phosphate + D-Glyceraldehyde 3-phosphate <=> D-Ribose 5-phosphate + D-Xylulose 5-phosphate. Reaction R01641 (119461252), as in step 6 of module M00004.
12. D-Ribose 5-phosphate <=> D-Ribulose 5-phosphate. Reaction R01056 (Rpi), as in step 5 of module M00004.
13. From the product of step 11: D-Xylulose 5-phosphate <=> D-Ribulose 5-phosphate. Reaction R01529 (Rpe), as in step 4 of module M00004.
14. D-Ribulose 5-phosphate => D-Ribulose 1,5-bisphosphate. Reaction R01523. No gene is listed for this step.

[Photorespiration (module M00532, partly present)]
1. D-Ribulose 1,5-bisphosphate => 2-Phosphoglycolate + 3-Phospho-D-glycerate. Reaction R03140. No gene is listed for this step.
2. 2-Phosphoglycolate => Glycolate. 2-Phosphoglycolate + H2O <=> Glycolate + Orthophosphate (R01334, EC 3.1.3.18). Catalysed by phosphoglycolate phosphatase: 119450517.
3. Glycolate + Oxygen <=> Glyoxylate + Hydrogen peroxide (R00475, EC 1.1.3.15). Catalysed by (S)-2-hydroxy-acid oxidase: 119431702, 119431704, 119440067, 119440202, 119441031, 119441510, 119444649, 119445358, 119450908, 119450909, 119452301, 119452977, 119452978, 119453549, 119453566, 119453977, 119454203, 119454204, 119454208, 119466325, 125940667, 125944252, 125945404.
4. Hydrogen peroxide => Oxygen. 2 Hydrogen peroxide <=> Oxygen + 2 H2O (R00009, EC 1.11.1.6). Catalysed by catalase: 119463335.
5. From the product of step 3: Glyoxylate + L-Glutamate => 2-Oxoglutarate + Glycine. Glycine + 2-Oxoglutarate <=> Glyoxylate + L-Glutamate (R00372, EC 2.6.1.44). Catalysed by alanine-glyoxylate transaminase / (R)-3-amino-2-methylpropionate-pyruvate transaminase: 119435966.
- Alternative to step 5: Glyoxylate => Glycine. L-Alanine + Glyoxylate <=> Pyruvate + Glycine (R00369, EC 2.6.1.44). Catalysed by alanine-glyoxylate transaminase / (R)-3-amino-2-methylpropionate-pyruvate transaminase: 119435966.
6. Glycine => L-Serine. 5,10-Methylenetetrahydrofolate + Glycine + H2O <=> Tetrahydrofolate + L-Serine (R00945, EC 2.1.2.1). Catalysed by glycine hydroxymethyltransferase: Shmt (119453231), 119455767.
7. L-Serine + Glyoxylate => Hydroxypyruvate + Glycine. Reaction R00588. No gene is listed for this step.
8. Hydroxypyruvate => D-Glycerate. Reaction R01388 or R01392. No gene is listed for this step.
9. D-Glycerate => 3-Phospho-D-glycerate. Reaction R01514. No gene is listed for this step.
10. From the product of step 7: Glycine => Ammonia. Reaction R01221 (119433539, 119460694, 119431506, ppl), as in step 4 of module M00621.

[Malonate semialdehyde pathway, propanoyl-CoA => acetyl-CoA (module M00013, partly present)]
1. Propanoyl-CoA => Propenoyl-CoA. Electron-transferring flavoprotein + Propanoyl-CoA <=> Reduced electron-transferring flavoprotein + Propenoyl-CoA (R04432, EC 1.3.8.1). Catalysed by butyryl-CoA dehydrogenase: Arc42 (119446170). Alternatively: Propanoyl-CoA + Oxygen <=> Propenoyl-CoA + Hydrogen peroxide (R12356, EC 1.3.3.6). Catalysed by acyl-CoA oxidase: Acox3 (119446528), ACOX1 (119460826).
2. Propenoyl-CoA => 3-Hydroxypropionyl-CoA. 3-Hydroxypropionyl-CoA <=> Propenoyl-CoA + H2O (R03045, EC 4.2.1.17). Catalysed by enoyl-CoA hydratase: 119452891.
3. 3-Hydroxypropionyl-CoA => 3-Hydroxypropanoate. 3-Hydroxypropanoate + CoA <=> 3-Hydroxypropionyl-CoA + H2O (R03158, EC 3.1.2.4). Catalysed by 3-hydroxyisobutyryl-CoA hydrolase: Hibch (119455295).
4. 3-Hydroxypropanoate => 3-Oxopropanoate. Reaction R01608. No gene is listed for this step.
5. 3-Oxopropanoate => Acetyl-CoA. 3-Oxopropanoate + CoA + NAD+ <=> Acetyl-CoA + CO2 + NADH + H+ (R00705, EC 1.2.1.18, 1.2.1.27). Catalysed by malonate-semialdehyde dehydrogenase (acetylating) / methylmalonate-semialdehyde dehydrogenase: 119457872. Alternatively: 3-Oxopropanoate + CoA + NADP+ <=> Acetyl-CoA + CO2 + NADPH + H+ (R00706, EC 1.2.1.18). Catalysed by malonate-semialdehyde dehydrogenase (acetylating) / methylmalonate-semialdehyde dehydrogenase: 119457872.

[Further reactions]
- Crotonoyl-CoA <=> (S)-3-Hydroxybutanoyl-CoA. (S)-3-Hydroxybutanoyl-CoA <=> Crotonoyl-CoA + H2O (R03026, EC 4.2.1.17). Catalysed by enoyl-CoA hydratase: 119452891.
- Acetoacetyl-CoA <=> Acetyl-CoA. 2 Acetyl-CoA <=> CoA + Acetoacetyl-CoA (R00238, EC 2.3.1.9). Catalysed by acetyl-CoA C-acetyltransferase: 119434097, 119461382, 119461383.
- (2S)-Ethylmalonyl-CoA <=> (2R)-Ethylmalonyl-CoA (R09979, EC 5.1.99.1). Catalysed by methylmalonyl-CoA/ethylmalonyl-CoA epimerase: 119455822.
- Pyruvate => Oxaloacetate. ATP + Pyruvate + HCO3- <=> ADP + Orthophosphate + Oxaloacetate (R00344, EC 6.4.1.1). Catalysed by pyruvate carboxylase: PCB (119457448).
- D-Glycerate => 2-Phospho-D-glycerate. D-Glycerate + ATP <=> 2-Phospho-D-glycerate + ADP (R08572, EC 2.7.1.165). Catalysed by glycerate 2-kinase: 119461735.
- Oxaloacetate <=> L-Aspartate. L-Aspartate + 2-Oxoglutarate <=> Oxaloacetate + L-Glutamate (R00355, EC 2.6.1.1). Catalysed by aspartate aminotransferase, cytoplasmic: Got1 (119459165); aspartate aminotransferase, mitochondrial: Got2 (119460868).
- Pyruvate <=> L-Alanine. L-Alanine + 2-Oxoglutarate <=> Pyruvate + L-Glutamate (R00258, EC 2.6.1.2). Catalysed by alanine transaminase: 119432436, 119437275.
- Acetate => Acetyl-CoA. ATP + Acetate + CoA <=> AMP + Diphosphate + Acetyl-CoA (R00235, EC 6.2.1.1). Catalysed by acetyl-CoA synthetase: 119442561, AcCoAS (119465999).
- Glycerone => Glycerone phosphate. ATP + Glycerone <=> ADP + Glycerone phosphate (R01011, EC 2.7.1.29). Catalysed by triose/dihydroxyacetone kinase / FAD-AMP lyase (cyclizing): 119464144.
- (S)-Malate <=> Pyruvate + CO2. (S)-Malate + NADP+ <=> Pyruvate + CO2 + NADPH + H+ (R00216, EC 1.1.1.40). Catalysed by malate dehydrogenase (oxaloacetate-decarboxylating)(NADP+): 119461573.
- D-Ribose 5-phosphate <=> 5-Phospho-alpha-D-ribose 1-diphosphate. ATP + D-Ribose 5-phosphate <=> AMP + 5-Phospho-alpha-D-ribose 1-diphosphate (R01049, EC 2.7.6.1). Catalysed by ribose-phosphate pyrophosphokinase: Prps (119449401).
- 2-Oxoglutarate <=> L-Glutamate. L-Glutamate + NADP+ + H2O <=> 2-Oxoglutarate + Ammonia + NADPH + H+ (R00248, EC 1.4.1.3). Catalysed by glutamate dehydrogenase (NAD(P)+): 119431288, Gdh (119436480).
- Pyruvate => Acetyl-CoA. Pyruvate + CoA + NAD+ <=> Acetyl-CoA + CO2 + NADH + H+ (R00209, EC 1.2.1.104). Catalysed by pyruvate dehydrogenase E1 component subunit alpha: 119461355; pyruvate dehydrogenase E1 component subunit beta: Pdhb (119446598); dihydrolipoyl dehydrogenase: 119460694; pyruvate dehydrogenase E2 component (dihydrolipoyllysine-residue acetyltransferase): muc (119450375).
- Butanoyl-CoA => Crotonoyl-CoA. Butanoyl-CoA + FAD <=> FADH2 + Crotonoyl-CoA (R01175, EC 1.3.3.6, 1.3.8.1). Catalysed by acyl-CoA oxidase: Acox3, ACOX1; butyryl-CoA dehydrogenase: Arc42.
- 2-Oxoglutarate => Succinyl-CoA. 2-Oxoglutarate + CoA + NAD+ <=> Succinyl-CoA + CO2 + NADH + H+ (R08549, EC 1.2.1.105). Catalysed by 2-oxoglutarate dehydrogenase E1 component: 119437313, 119442658; dihydrolipoyl dehydrogenase: 119460694; 2-oxoglutarate dehydrogenase E2 component (dihydrolipoamide succinyltransferase): 119457876, 119457879.
- alpha-D-Glucose 6-phosphate <=> beta-D-Fructose 6-phosphate (R02740, EC 5.3.1.9). Catalysed by glucose-6-phosphate isomerase: Pgi.
- L-Serine => Ammonia + Pyruvate. L-Serine <=> Pyruvate + Ammonia (R00220, EC 4.3.1.17, 4.3.1.19). Catalysed by L-serine/L-threonine ammonia-lyase: 119462605.
- Formaldehyde => Formate. S-Formylglutathione + H2O <=> Formate + Glutathione (R00527, EC 3.1.2.12). Catalysed by S-formylglutathione hydrolase: 119432775.
- Formaldehyde => Formate. S-(Hydroxymethyl)glutathione + NAD+ <=> S-Formylglutathione + NADH + H+ (R06983, EC 1.1.1.284). Catalysed by S-(hydroxymethyl)glutathione dehydrogenase / alcohol dehydrogenase: 119436809, Fdh (119436810), 119439908.
- D-Glucono-1,5-lactone => D-Gluconic acid. D-Glucono-1,5-lactone + H2O <=> D-Gluconic acid (R01519, EC 3.1.1.17). Catalysed by gluconolactonase: 119431051, 119431707, 119432004, 119432013, 119432023, 119466185.

[Modules complete in this genome]
- Serine biosynthesis, glycerate-3P => serine (M00020)
- Citrate cycle, first carbon oxidation, oxaloacetate => 2-oxoglutarate (M00010)
- Citrate cycle, second carbon oxidation, 2-oxoglutarate => oxaloacetate (M00011)
- Glycolysis, core module involving three-carbon compounds (M00002)
- Pentose phosphate pathway (Pentose phosphate cycle) (M00004)
- PRPP biosynthesis, ribose-5P => PRPP (M00005)
- Pentose phosphate pathway, oxidative phase, glucose-6P => ribulose-5P (M00006)
- Glycolysis (Embden-Meyerhof pathway), glucose => pyruvate (M00001)
- Pentose phosphate pathway, non-oxidative phase, fructose-6P => ribose-5P (M00007)
- Citrate cycle (TCA cycle, Krebs cycle) (M00009)
- Propanoyl-CoA metabolism, propanoyl-CoA => succinyl-CoA (M00741)
- Glycine cleavage system (M00621)
- Pyruvate oxidation, pyruvate => acetyl-CoA (M00307)
